# C5-Branched dibasic acid metabolism - Burkholderia pseudomallei K96243
KEGG pathway bps00660
Organism: Burkholderia pseudomallei K96243 (Prokaryotes > Bacteria > Betaproteobacteria > Burkholderia)
Projected from a reference pathway through KEGG orthologs, so not all of it need apply to this organism.
Class: Metabolism > Carbohydrate metabolism

## Isoleucine biosynthesis, pyruvate => 2-oxobutanoate (module M00535, partly present)
(1) Pyruvate => (R)-2-Methylmalate. Reaction R07399. No gene is listed for this step.
(2) (R)-2-Methylmalate <=> 2-Methylmaleate. (R)-2-Methylmalate <=> 2-Methylmaleate + H2O (R03896, EC 4.2.1.35). Catalysed by 3-isopropylmalate/(R)-2-methylmalate dehydratase large subunit: leuC (BPSS1707); 3-isopropylmalate/(R)-2-methylmalate dehydratase small subunit: leuD (BPSS1706).
(3) 2-Methylmaleate <=> D-erythro-3-Methylmalate. 2-Methylmaleate + H2O <=> D-erythro-3-Methylmalate (R03898, EC 4.2.1.35). Catalysed by 3-isopropylmalate/(R)-2-methylmalate dehydratase large subunit: leuC; 3-isopropylmalate/(R)-2-methylmalate dehydratase small subunit: leuD.
(4) D-erythro-3-Methylmalate <=> 2-Oxobutanoate. 2-Oxobutanoate + CO2 + NADH + H+ <=> D-erythro-3-Methylmalate + NAD+ (R00994, EC 1.1.1.85). Catalysed by 3-isopropylmalate dehydrogenase: leuB (BPSS1705).

## Further reactions
- Pyruvate => (S)-2-Acetolactate. (S)-2-Acetolactate + CO2 <=> 2 Pyruvate (R00226, EC 2.2.1.6). Catalysed by acetolactate synthase I/II/III large subunit: ilvI (BPSL1196), BPSS0414, BPSS1879, ilvG (BPSL3366), BPSS0902; acetolactate synthase I/III small subunit: ilvH (BPSL1197).
- Itaconate <=> Itaconyl-CoA. ATP + Itaconate + CoA <=> ADP + Orthophosphate + Itaconyl-CoA (R02404, EC 6.2.1.5). Catalysed by succinyl-CoA synthetase alpha subunit: sucD (BPSL0780); succinyl-CoA synthetase beta subunit: sucC (BPSL0779).
- Itaconyl-CoA <=> Itaconate. Succinyl-CoA + Itaconate <=> Succinate + Itaconyl-CoA (R02407, EC 2.8.3.-). Catalysed by itaconate CoA-transferase: cat2 (BPSS1637).
- (3S)-Citramalyl-CoA <=> Pyruvate. (3S)-Citramalyl-CoA <=> Acetyl-CoA + Pyruvate (R00237, EC 4.1.3.25). Catalysed by (S)-citramalyl-CoA lyase: BPSS1639.
- (3S)-Citramalyl-CoA <=> Itaconyl-CoA. (3S)-Citramalyl-CoA <=> Itaconyl-CoA + H2O (R02491, EC 4.2.1.56). Catalysed by itaconyl-CoA hydratase: BPSS1638.
